glycolysis II (from fructose 6-phosphate) in Streptococcus parasanguinis ATCC 15912
Subsystem of Generated by homology with MetaCyc database (JunGeng/Microbiota-D3), a genome-scale metabolic model of Streptococcus parasanguinis ATCC 15912. It holds 8 reactions and 8 genes.

- 2-phospho-D-glycerate ⇌ 3-phospho-D-glycerate in the system. 2,3-bisphosphoglycerate-dependent phosphoglycerate mutase (EC 5.4.2.11), encoded by HMPREF0833_RS00520 [WP_003012031.1].
- ATP + 3-phospho-D-glycerate ⇌ ADP + 3-phospho-D-glyceroyl-phosphate in the system. phosphoglycerate kinase;3-phosphoglycerate kinase (EC 2.7.2.3), encoded by HMPREF0833_RS06185 [WP_003015928.1]. Rhea 14804; KEGG R01512.
- D-glyceraldehyde 3-phosphate + NAD+ + phosphate ⇌ 3-phospho-D-glyceroyl-phosphate + NADH + H+ in the system. glyceraldehyde-3-phosphate dehydrogenase;NAD-dependent glyceraldehyde-3-phosphate dehydrogenase;NAD+-dependent glyceraldehyde-3-phosphate dehydrogenase;glyceraldehyde 3-phosphate dehydrogenase (EC 1.2.1.12), encoded by gap [WP_006154814.1]. Rhea 10303; KEGG R01061.
- ATP + beta-D-fructofuranose 6-phosphate → ADP + beta-D-fructose 1,6-bisphosphate + H+ in the system. 6-phosphofructokinase;6-phosphofructose kinase (EC 2.7.1.11), encoded by pfkA [WP_013903351.1]. Rhea 16110; KEGG R00756.
- beta-D-fructose 1,6-bisphosphate ⇌ glycerone phosphate + D-glyceraldehyde 3-phosphate in the system. fructose-bisphosphate aldolase;fructose-1,6-bisphosphate aldolase;D-fructose-1,6-bisphosphate D-glyceraldehyde-3-phosphate-lyase (glycerone-phosphate-forming);fructose bisphosphate aldolase;D-fructose 1,6-bisphosphate aldolase (EC 4.1.2.13), encoded by HMPREF0833_RS09465 [WP_003004573.1]. Rhea 14732; KEGG R01068.
- D-glyceraldehyde 3-phosphate ⇌ glycerone phosphate in the system. triose phosphate isomerase;D-glyceraldehyde-3-phosphate aldose-ketose-isomerase;triosephosphate isomerase;triose-phosphate isomerase (EC 5.3.1.1), encoded by tpiA [WP_013903872.1]. Rhea 18588; KEGG R01015.
- 2-phospho-D-glycerate ⇌ phosphoenolpyruvate + H2O in the system. enolase;phosphoglycerate enolase;phosphopyruvate hydratase (EC 4.2.1.11), encoded by eno [WP_013903853.1]. Rhea 10167; KEGG R00658.
- ADP + phosphoenolpyruvate + H+ → ATP + pyruvate in the system. pyruvate kinase (EC 2.7.1.40), encoded by pyk [WP_013903352.1]. Rhea 18157; KEGG R00200.